One subsystem of MEint3864_SEED_model (joshamilton/Hamilton_acI_2017), a genome-scale metabolic model of an organism or community that the file does not name: 5 reactions and 4 genes.
The model file names no subsystems; reactions are grouped by the subsystem or pathway that their identifiers have in BiGG, VMH, KEGG or MetaCyc, so a group may be only a fragment of its pathway.

reaction | equation | compartment | EC | gene rule | PMID
UDPMurAc(oyl-L-Ala-D-gamma-Glu-L-Lys-D-Ala-D-Ala):undecaprenyl- | UDP-N-acetylmuramoyl-L-alanyl-D-glutamyl-6-carboxy-L-lysyl-D-alanyl- D-alanine + Undecaprenylphosphate <-> Undecaprenyl-diphospho-N-acetylmuramoyl-L-alanyl-D-glutamyl-meso-2-6-diaminopimeloyl-D-alanyl-D-alanine + UMP | cytosol_0 | 2.7.8.13 | MEint3864_CDS_1175 | -
UDPMurAc(oyl-L-Ala-D-gamma-Glu-L-Lys-D-Ala-D-Ala):undecaprenyl- | UDPMurAc(oyl-L-Ala-D-gamma-Glu-L-Lys-D-Ala-D-Ala) + Undecaprenylphosphate <-> UMP + MurAc(oyl-L-Ala-D-gamma-Glu-L-Lys-D-Ala-D-Ala)-diphospho- undecaprenol | cytosol_0 | 2.7.8.13 | MEint3864_CDS_1175 | -
UDP-N-acetylglucosamine-N-acetylmuramyl-(pentapeptide)pyrophosphoryl-undecaprenol N-acetylglucosamine transferase | MurAc(oyl-L-Ala-D-gamma-Glu-L-Lys-D-Ala-D-Ala)-diphospho- undecaprenol + UDP-N-acetylglucosamine <-> UDP + Undecaprenyl-diphospho-N-acetylmuramoyl-(N-acetylglucosamine)-L-alanyl-gamma-D-glutamyl-L-lysyl-D-alanyl-D-alanine | cytosol_0 | 2.4.1.227 | MEint3864_CDS_1178 | -
Undecaprenyl-diphospho-N-acetylmuramoyl-(N-acetylglucosamine)- | ATP + NH3 + Undecaprenyl-diphospho-N-acetylmuramoyl-(N-acetylglucosamine)-L-alanyl-gamma-D-glutamyl-L-lysyl-D-alanyl-D-alanine -> H+ + Phosphate + Undecaprenyl-diphospho-N-acetylmuramoyl-(N-acetylglucosamine)-L-alanyl-D-isoglutaminyl-L-lysyl-D-alanyl-D-alanine + ADP | cytosol_0 | 6.3.1.2 | MEint3864_CDS_1031 or MEint3864_CDS_1363 | -
UDP-N-acetylglucosamine-N-acetylmuramyl-(pentapeptide)pyrophosphoryl-undecaprenol N-acetylglucosamine transferase | Undecaprenyl-diphospho-N-acetylmuramoyl-L-alanyl-D-glutamyl-meso-2-6-diaminopimeloyl-D-alanyl-D-alanine + UDP-N-acetylglucosamine <-> UDP + Undecaprenyl-diphospho-N-acetylmuramoyl--N-acetylglucosamine-L-ala-D-glu-meso-2-6-diaminopimeloyl-D-ala-D-ala | cytosol_0 | 2.4.1.227 | MEint3864_CDS_1178 | -

Subsystem: Peptidoglycan biosynthesis